D-phenylglycine degradation in Enterobacter hormaechei
Subsystem of Enterobacter-Hormaechei (paromita98/RECONSTRUCTION-OF-GENOME-SCALE-METABOLIC-MODEL), a genome-scale metabolic model of Enterobacter hormaechei. It holds 9 reactions and 11 genes.

- H+ + Benzoylformate => CO2 + Benzaldehyde in the cytosol. benzoylformate carboxy-lyase (benzaldehyde-forming) (EC 4.1.1.7), no gene assigned.
- H2O + NAD + Benzaldehyde <=> 2 H+ + NADH + Benzoate in the cytosol. Benzaldehyde:NAD+ oxidoreductase (EC 1.2.1.29), encoded by NZ_CP035385_1_1187028_1185559 or NZ_CP035385_1_2208910_2210385 or NZ_CP035385_1_2261572_2263008 or NZ_CP035385_1_2338123_2339532 or NZ_CP035385_1_2487353_2485905 or NZ_CP035385_1_3870163_3868730 or NZ_CP035385_1_4301126_4299681 or NZ_CP035385_1_571701_573122 or NZ_CP035385_1_590638_589175.
- 2-Oxoglutarate + D-4-Hydroxyphenylglycine <=> L-Glutamate + 4-Hydroxybenzoylformate in the cytosol. D-4-Hydroxyphenylglycine:2-oxoglutarate aminotransferase (EC 2.6.1.72), no gene assigned.
- H+ + 4-Hydroxybenzoylformate => CO2 + p-Hydroxybenzaldehyde in the cytosol. 4-Hydroxybenzoylformate carboxy-lyase (EC 4.1.1.7), no gene assigned.
- H2O + NAD + p-Hydroxybenzaldehyde <=> 2 H+ + NADH + 4-Hydroxybenzoate in the cytosol. 4-hydroxybenzaldehyde:NAD+ oxidoreductase (EC 1.2.1.28), encoded by NZ_CP035385_1_1187028_1185559 or NZ_CP035385_1_2208910_2210385 or NZ_CP035385_1_2338123_2339532 or NZ_CP035385_1_3870163_3868730 or NZ_CP035385_1_4301117_4299681 or NZ_CP035385_1_4646031_4644496 or NZ_CP035385_1_571701_573122 or NZ_CP035385_1_590638_589175.
- H2O + NADP + p-Tolualdehyde <=> 2 H+ + NADPH + Toluate in the cytosol. p-Methylbenzaldehyde:NADP+ oxidoreductase (EC 1.2.1.28), encoded by NZ_CP035385_1_2208910_2210385 or NZ_CP035385_1_2338123_2339532 or NZ_CP035385_1_571701_573122.
- H2O + NADP + o-Tolualdehyde <=> 2 H+ + NADPH + o-Toluate in the cytosol. rxn03934 (EC 1.2.1.28), encoded by NZ_CP035385_1_2208910_2210385 or NZ_CP035385_1_2338123_2339532 or NZ_CP035385_1_571701_573122.
- H2O + NADP + m-Tolualdehyde <=> 2 H+ + NADPH + m-toluate in the cytosol. rxn03935 (EC 1.2.1.28), encoded by NZ_CP035385_1_2208910_2210385 or NZ_CP035385_1_2338123_2339532 or NZ_CP035385_1_571701_573122.
- H2O + NAD + 3-Hydroxybenzaldehyde <=> 2 H+ + NADH + 3-Hydroxybenzoate in the cytosol. 3-hydroxybenzaldehyde:NAD+ oxidoreductase (EC 1.2.1.28), encoded by NZ_CP035385_1_1187028_1185559 or NZ_CP035385_1_2208910_2210385 or NZ_CP035385_1_2338123_2339532 or NZ_CP035385_1_3870163_3868730 or NZ_CP035385_1_4301117_4299681 or NZ_CP035385_1_4646031_4644496 or NZ_CP035385_1_571701_573122 or NZ_CP035385_1_590638_589175.